L_lactis_310 (DriesClose/Validation-PaRMMoSaHN): cardiolipin biosynthesis I
Organism: an organism or community that the file does not name
33 reactions and 1 gene.

reaction | equation | compartment | EC | gene rule | PMID
rxn06045_c0: CDPdiacylglycerol:sn-glycerol-3-phosphate 3-phosphatidyltransferase | Glycerol-3-phosphate + CDP-diacylglycerol ⇌ CMP + Phosphatidylglycerophosphate | cytosol | 2.7.8.5 | MAHDIM_11365 | -
rxn06080_c0: Phosphatidylglycerophosphate phosphohydrolase | H2O + Phosphatidylglycerophosphate → Phosphate + H+ + Phosphatidylglycerol | cytosol | 3.1.3.27 | - | -
rxn10107_c0: Phosphatidylglycerol phosphate phosphatase (Ecoli) | H2O + Phosphatidylglycerophosphate → Phosphate + H+ + Phospatidylglycerol (Ecoli) | cytosol | 3.1.3.27 | - | -
rxn09108_c0: Phosphatidylglycerol synthase (n-C12:0) | Glycerol-3-phosphate + CDP-1,2-didodecanoylglycerol → CMP + Phosphatidylglycerophosphate didodecanoyl | cytosol | 2.7.8.5 | MAHDIM_11365 | -
rxn09101_c0: phosphatidylglycerol phosphate phosphatase (n-C14:0) | H2O + Phosphatidylglycerophosphate didodecanoyl → Phosphate + H+ + Phosphatidylglycerol didodecanoyl | cytosol | 3.1.3.27 | - | -
rxn09109_c0: Phosphatidylglycerol synthase (n-C14:0) | Glycerol-3-phosphate + CDP-1,2-ditetradecanoylglycerol → CMP + Phosphatidylglycerophosphate ditetradecanoyl | cytosol | 2.7.8.5 | MAHDIM_11365 | -
rxn09102_c0: phosphatidylglycerol phosphate phosphatase (n-C14:0) | H2O + Phosphatidylglycerophosphate ditetradecanoyl → Phosphate + H+ + Phosphatidylglycerol ditetradecanoyl | cytosol | 3.1.3.27 | - | -
rxn09110_c0: Phosphatidylglycerol synthase (n-C14:1) | Glycerol-3-phosphate + CDP-1,2-ditetradec-7-enoylglycerol → CMP + Phosphatidylglycerophosphate ditetradec-7-enoyl | cytosol | 2.7.8.5 | MAHDIM_11365 | -
rxn09103_c0: phosphatidylglycerol phosphate phosphatase (n-C14:1) | H2O + Phosphatidylglycerophosphate ditetradec-7-enoyl → Phosphate + H+ + Phosphatidylglycerol ditetradec-7-enoyl | cytosol | 3.1.3.27 | - | -
rxn09111_c0: Phosphatidylglycerol synthase (n-C16:0) | Glycerol-3-phosphate + CDP-1,2-dihexadecanoylglycerol → CMP + Phosphatidylglycerophosphate dihexadecanoyl | cytosol | 2.7.8.5 | MAHDIM_11365 | -
rxn09104_c0: phosphatidylglycerol phosphate phosphatase (n-C16:0) | H2O + Phosphatidylglycerophosphate dihexadecanoyl → Phosphate + H+ + Phosphatidylglycerol dihexadecanoyl | cytosol | 3.1.3.27 | - | -
rxn09112_c0: Phosphatidylglycerol synthase (n-C16:1) | Glycerol-3-phosphate + CDP-1,2-dihexadec-9-enoylglycerol → CMP + Phosphatidylglycerophosphate dihexadec-9-enoyl | cytosol | 2.7.8.5 | MAHDIM_11365 | -
rxn09105_c0: phosphatidylglycerol phosphate phosphatase (n-C16:1) | H2O + Phosphatidylglycerophosphate dihexadec-9-enoyl → Phosphate + H+ + Phosphatidylglycerol dihexadec-9-enoyl | cytosol | 3.1.3.27 | - | -
rxn09113_c0: Phosphatidylglycerol synthase (n-C18:0) | Glycerol-3-phosphate + CDP-1,2-dioctadecanoylglycerol → CMP + Phosphatidylglycerophosphate dioctadecanoyl | cytosol | 2.7.8.5 | MAHDIM_11365 | -
rxn09106_c0: phosphatidylglycerol phosphate phosphatase (n-C18:0) | H2O + Phosphatidylglycerophosphate dioctadecanoyl → Phosphate + H+ + Phosphatidylglycerol dioctadecanoyl | cytosol | 3.1.3.27 | - | -
rxn09114_c0: Phosphatidylglycerol synthase (n-C18:1) | Glycerol-3-phosphate + CDP-1,2-dioctadec-11-enoylglycerol → CMP + Phosphatidylglycerophosphate dioctadec-11-enoyl | cytosol | 2.7.8.5 | MAHDIM_11365 | -
rxn09107_c0: phosphatidylglycerol phosphate phosphatase (n-C18:1) | H2O + Phosphatidylglycerophosphate dioctadec-11-enoyl → Phosphate + H+ + Phosphatidylglycerol dioctadec-11-enoyl | cytosol | 3.1.3.27 | - | -
rxn10259_c0: isoheptadecanoyl-CDPdiacylglycerol:sn-glycerol-3-phosphate 3-phosphatidyltransferase | Glycerol-3-phosphate + CDP-1,2-diisoheptadecanoylglycerol ⇌ CMP + Diisoheptadecanoylphosphatidylglycerophosphate | cytosol | 2.7.8.5 | MAHDIM_11365 | -
rxn10265_c0: isoheptadecanoyl-Phosphatidylglycerophosphate phosphohydrolase | H2O + Diisoheptadecanoylphosphatidylglycerophosphate → Phosphate + H+ + Diisoheptadecanoylphosphatidylglycerol | cytosol | 3.1.3.27 | - | -
rxn10260_c0: anteisoheptadecanoyl-CDPdiacylglycerol:sn-glycerol-3-phosphate 3-phosphatidyltransferase | Glycerol-3-phosphate + CDP-1,2-dianteisoheptadecanoylglycerol ⇌ CMP + Dianteisoheptadecanoylphosphatidylglycerophosphate | cytosol | 2.7.8.5 | MAHDIM_11365 | -
rxn10266_c0: anteisoheptadecanoyl-Phosphatidylglycerophosphate phosphohydrolase | H2O + Dianteisoheptadecanoylphosphatidylglycerophosphate → Phosphate + H+ + Dianteisoheptadecanoylphosphatidylglycerol | cytosol | 3.1.3.27 | - | -
rxn10261_c0: isotetradecanoyl-CDPdiacylglycerol:sn-glycerol-3-phosphate 3-phosphatidyltransferase | Glycerol-3-phosphate + CDP-1,2-diisotetradecanoylglycerol ⇌ CMP + Diisotetradecanoylphosphatidylglycerophosphate | cytosol | 2.7.8.5 | MAHDIM_11365 | -
rxn10267_c0: isotetradecanoyl-Phosphatidylglycerophosphate phosphohydrolase | H2O + Diisotetradecanoylphosphatidylglycerophosphate → Phosphate + H+ + Diisotetradecanoylphosphatidylglycerol | cytosol | 3.1.3.27 | - | -
rxn10262_c0: isopentadecanoyl-CDPdiacylglycerol:sn-glycerol-3-phosphate 3-phosphatidyltransferase | Glycerol-3-phosphate + CDP-1,2-diisopentadecanoylglycerol ⇌ CMP + Diisopentadecanoylphosphatidylglycerophosphate | cytosol | 2.7.8.5 | MAHDIM_11365 | -
rxn10268_c0: isopentadecanoyl-Phosphatidylglycerophosphate phosphohydrolase | H2O + Diisopentadecanoylphosphatidylglycerophosphate → Phosphate + H+ + Diisopentadecanoylphosphatidylglycerol | cytosol | 3.1.3.27 | - | -
rxn10263_c0: anteisopentadecanoyl-CDPdiacylglycerol:sn-glycerol-3-phosphate 3-phosphatidyltransferase | Glycerol-3-phosphate + CDP-1,2-dianteisopentadecanoylglycerol ⇌ CMP + Dianteisopentadecanoylphosphatidylglycerophosphate | cytosol | 2.7.8.5 | MAHDIM_11365 | -
rxn10269_c0: anteisopentadecanoyl-Phosphatidylglycerophosphate phosphohydrolase | H2O + Dianteisopentadecanoylphosphatidylglycerophosphate → Phosphate + H+ + Dianteisopentadecanoylphosphatidylglycerol | cytosol | 3.1.3.27 | - | -
rxn10264_c0: isohexadecanoyl-CDPdiacylglycerol:sn-glycerol-3-phosphate 3-phosphatidyltransferase | Glycerol-3-phosphate + CDP-1,2-diisohexadecanoylglycerol ⇌ CMP + Diisohexadecanoylphosphatidylglycerophosphate | cytosol | 2.7.8.5 | MAHDIM_11365 | -
rxn10270_c0: isohexadecanoyl-Phosphatidylglycerophosphate phosphohydrolase | H2O + Diisohexadecanoylphosphatidylglycerophosphate → Phosphate + H+ + Diisohexadecanoylphosphatidylglycerol | cytosol | 3.1.3.27 | - | -
rxn20527_c0: PGP phosphatase | H2O + phosphatidylglycerolphosphate (1-oleoyl, 2-palmitoyl) → Phosphate + (2S)-2,3-dihydroxypropyl (2R)-2-(hexadecanoyloxy)-3-[(9Z)-octadec-9-enoyloxy]propyl phosphate | cytosol | 3.1.3.27 | - | -
rxn36936_c0: phosphatidylglycerol phosphatase | H2O + phosphatidylglycerolphosphate (1,2-di-stearoyl) → Phosphate + phosphatidylglycerol (dioctadecanoyl, n-C18:0) | cytosol | 3.1.3.27 | - | -
rxn36937_c0: phosphatidylglycerol phosphatase | H2O + 1,2-dipalmitoyl-phosphatidylglycerol-phosphate → Phosphate + (2R)-2,3-bis(hexadecanoyloxy)propyl (2S)-2,3-dihydroxypropyl phosphate | cytosol | 3.1.3.27 | - | -
rxn36938_c0: phosphatidylglycerol phosphatase | H2O + Phosphatidylglycerophosphate (dihexadec-9-enoyl, n-C16:1) → Phosphate + phosphatidylglycerol (dihexadec-9-enoyl, n-C16:1) | cytosol | 3.1.3.27 | - | -